Taurine and hypotaurine metabolism in Neisseria gonorrhoeae (strain ATCC 700825 / FA 1090)
Subsystem of Path2Models BMID000000141702, a genome-scale metabolic model of Neisseria gonorrhoeae (strain ATCC 700825 / FA 1090). It holds 4 reactions and 9 genes.
The model assigns no subsystems; reactions are grouped by the KEGG pathway of their KEGG reaction, so a group may be only a fragment of its pathway. Arrows are two-way because the pipeline did not curate directions.

- CoA + acetyl phosphate(2-) <-> acetyl-CoA(4-) + phosphate in the intracellular. acetyl-CoA:phosphate acetyltransferase (EC 2.3.1.8), encoded by NGO0214 or MetaCyc_GI2G_197_MONOMER.
- acetyl phosphate(2-) + ADP <-> acetate + ATP in the intracellular. ATP:acetate phosphotransferase (EC 2.7.2.1, 2.7.2.15), encoded by NGO0977 or NGO1521 or MetaCyc_GI2G_905_MONOMER or MetaCyc_GI2G_1425_MONOMER.
- H2O + NAD(+) + L-glutamate <-> H(+) + NADH(2-) + NH4(+) + 2-oxoglutarate in the intracellular. L-glutamate:NAD+ oxidoreductase (deaminating) (EC 1.4.1.2, 1.4.1.3, 1.4.1.4), encoded by NGO1358 or NGO1452.
- H2O + L-alanine zwitterion + NAD(+) <-> H(+) + NADH(2-) + NH4(+) + pyruvate in the intracellular. L-Alanine:NAD+ oxidoreductase (deaminating) (EC 1.4.1.1), encoded by NGO1047.